Glycine, serine, alanine, and threonine metabolism in Bacillus cereus BAG1X2 1
Subsystem of AGORA2 Bacillus cereus BAG1X2 1, a genome-scale metabolic model of Bacillus cereus BAG1X2 1, version 2.01. It holds 24 reactions and 40 genes.

- 3,4-Dihydroxypyridine + O-Acetyl-L-serine ⇌ 3-(3,4-Dihydroxypyridin-1-yl)-L-alanine + Acetate + 2 H+ in the cytosol. O3-Acetyl-L-serine acetate-lyase (adding 3,4-dihydroxypyridin-1-yl), encoded by ICI_RS27675.
- L-aspartate + ATP → 4-Phospho-L-aspartate + ADP in the cytosol. aspartate kinase, irreversible, encoded by 1053173.3.1609.peg or 1053173.3.3679.peg.
- L-Aspartate 4-semialdehyde + NADP+ + phosphate ⇌ 4-Phospho-L-aspartate + H+ + NADPH in the cytosol. aspartate-semialdehyde dehydrogenase (EC 1.2.1.11), encoded by 1053173.3.2234_2.peg or 1053173.3.3680_2.peg.
- Choline + NAD+ → betaine aldehyde + H+ + NADH in the cytosol. choline dehydrogenase (EC 1.1.1.-, 1.1.1.1), encoded by WP_016081417.1 or ICI_RS28560 or ICI_RS20905 or ICI_RS12390 or WP_016082760.1 or ICI_RS10350.
- Hydrogen sulfide + L-serine → L-cysteine + H2O in the cytosol. L-Serine hydro-lyase (adding homocysteine), encoded by ICI_RS20915.
- O2 + D-proline → 1-pyrroline-2-carboxylate + Hydrogen peroxide + H+ in the cytosol. pro-D[c]:oxygen oxidoreductase (deaminating) (EC 1.4.3.3), encoded by ICI_RS13305.
- L-serine + 5,6,7,8-Tetrahydrofolate → Glycine + H2O + 5,10-Methylenetetrahydrofolate in the cytosol. glycine hydroxymethyltransferase, encoded by 1053173.3.5212.peg.
- Glycine + H+ + Lipoylprotein → S-Aminomethyldihydrolipoylprotein + CO2 in the cytosol. glycine-cleavage complex (EC 1.4.4.2), encoded by ICI_RS20200 or ICI_RS20205.
- S-Aminomethyldihydrolipoylprotein + 5,6,7,8-Tetrahydrofolate → Dihydrolipolprotein + 5,10-Methylenetetrahydrofolate + Ammonium in the cytosol. glycine cleavage complex (EC 2.1.2.10), encoded by (ICI_RS24035 and ICI_RS20210) or (WP_016083736.1 or ICI_RS01115).
- Dihydrolipolprotein + NAD+ → H+ + Lipoylprotein + NADH in the cytosol. glycine-cleavage complex (EC 1.8.1.4), encoded by (ICI_RS24035 and unknown gene) or (ICI_RS24035 and ICI_RS20200 and ICI_RS20205).
- Acetyl-CoA + Glycine → L-2-amino-3-oxobutanoic acid + CoA in the cytosol. glycine C-acetyltransferase irreversible, encoded by 1053173.3.479_4.peg.
- L-homoserine + NAD+ ⇌ L-Aspartate 4-semialdehyde + H+ + NADH in the cytosol. homoserine dehydrogenase (NADH) (EC 1.1.1.3), encoded by 1053173.3.1769.peg or 1053173.3.2418.peg or 1053173.3.5302.peg.
- L-homoserine + NADP+ ⇌ L-Aspartate 4-semialdehyde + H+ + NADPH in the cytosol. homoserine dehydrogenase (NADPH) (EC 1.1.1.3), encoded by 1053173.3.1769.peg or 1053173.3.2418.peg or 1053173.3.5302.peg.
- ATP + L-homoserine → ADP + H+ + O-phosphonato-L-homoserine(2-) in the cytosol. homoserine kinase (EC 2.7.1.39), encoded by 1053173.3.1771_6.peg.
- H2O + O-phosphonato-L-homoserine(2-) → phosphate + L-threonine in the cytosol. Threonine Synthase (EC 4.2.3.1), encoded by 1053173.3.1770.peg.
- NAD+ + L-threonine → L-2-amino-3-oxobutanoic acid + H+ + NADH in the cytosol. L-threonine dehydrogenase (EC 1.1.1.103), encoded by 1053173.3.480.peg.
- L-threonine → 2-Oxobutanoate + Ammonium in the cytosol. L-Threonine Deaminase (EC 4.3.1.19), encoded by 1053173.3.1644_3.peg or 1053173.3.2269_2.peg or 1053173.3.5751_2.peg or 1053173.3.5798_2.peg.
- 3-Phospho-D-glycerate + NAD+ ⇌ 3-phosphonatooxypyruvate(3-) + H+ + NADH in the cytosol. 3-Phospho-D-glycerateNAD+ 2-oxidoreductase (EC 1.1.1.95), encoded by 1053173.3.3080.peg.
- 3-phosphonatooxypyruvate(3-) + L-glutamate → 2-Oxoglutarate + O-Phospho-L-serine in the cytosol. Phosphoserine Transaminase (EC 2.6.1.52), encoded by 1053173.3.3081_2.peg.
- H2O + O2 + Sarcosine → formaldehyde + Glycine + Hydrogen peroxide in the cytosol. sarcosine oxidase (EC 1.5.3.1), encoded by ICI_RS13325 and unknown gene.
- D-serine → Ammonium + Pyruvate in the cytosol. d_Serine deaminase (EC 4.3.1.18), encoded by WP_016082120.1 or ICI_RS07870 or ICI_RS31975.
- Pyruvate + L-serine ⇌ L-alanine + 3-hydroxypyruvate in the cytosol. serine-pyruvate aminotransferase (EC 2.6.1.51), encoded by unknown gene and WP_016081640.1.
- H+ + 3-hydroxypyruvate + NADH ⇌ D-glycerate + NAD+ in the cytosol. glycerate dehydrogenase (EC 1.1.1.29), encoded by (ICI_RS23585 or ICI_RS06310) or (ICI_RS06310 or ICI_RS23585) or (ICI_RS06310 or ICI_RS23585).
- H+ + 3-hydroxypyruvate + NADPH ⇌ D-glycerate + NADP+ in the cytosol. Glycerate dehydrogenase (NADP) (EC 1.1.1.79, 1.1.1.81), encoded by (ICI_RS23585 or ICI_RS06310) or (ICI_RS23585 or ICI_RS06310).